A KEGG organism pathway
Organism: Francisella philomiragia GA01-2801 (Prokaryotes > Bacteria > other Gammaproteobacteria > Francisella)
Derived from the reference map by orthology, which does not show that the pathway is active here.

Reaction sequence 1:
(1) Pyruvate => (S)-2-Acetolactate. (S)-2-Acetolactate + CO2 <=> 2 Pyruvate (R00226, EC 2.2.1.6). Catalysed by acetolactate synthase I/II/III large subunit: ilvB (LA02_1692); acetolactate synthase I/III small subunit: LA02_1691.
(2) (S)-2-Acetolactate <=> 3-Hydroxy-3-methyl-2-oxobutanoic acid (R05071, EC 1.1.1.86). Catalysed by ketol-acid reductoisomerase: ilvC (LA02_1690).
(3) 3-Hydroxy-3-methyl-2-oxobutanoic acid <=> (R)-2,3-Dihydroxy-3-methylbutanoate. (R)-2,3-Dihydroxy-3-methylbutanoate + NADP+ <=> 3-Hydroxy-3-methyl-2-oxobutanoic acid + NADPH + H+ (R04440, EC 1.1.1.86). Catalysed by ketol-acid reductoisomerase: ilvC.
  Alternative to steps 2-3: (S)-2-Acetolactate => (R)-2,3-Dihydroxy-3-methylbutanoate. (R)-2,3-Dihydroxy-3-methylbutanoate + NADP+ <=> (S)-2-Acetolactate + NADPH + H+ (R04439, EC 1.1.1.86). Catalysed by ketol-acid reductoisomerase: ilvC.
(4) (R)-2,3-Dihydroxy-3-methylbutanoate => 3-Methyl-2-oxobutanoic acid. (R)-2,3-Dihydroxy-3-methylbutanoate <=> 3-Methyl-2-oxobutanoic acid + H2O (R04441, EC 4.2.1.9). Catalysed by dihydroxy-acid dehydratase: ilvD (LA02_1693).
(5) 3-Methyl-2-oxobutanoic acid => L-Valine. L-Valine + 2-Oxoglutarate <=> 3-Methyl-2-oxobutanoic acid + L-Glutamate (R01214, EC 2.6.1.42). Catalysed by branched-chain amino acid aminotransferase: ilvE (LA02_507).
(6) New starting compound: 2-Oxobutanoate => (S)-2-Aceto-2-hydroxybutanoate. Pyruvate + 2-Oxobutanoate <=> (S)-2-Aceto-2-hydroxybutanoate + CO2 (R08648, EC 2.2.1.6). Catalysed by acetolactate synthase I/II/III large subunit: ilvB; acetolactate synthase I/III small subunit: LA02_1691.
(7) (S)-2-Aceto-2-hydroxybutanoate <=> (R)-3-Hydroxy-3-methyl-2-oxopentanoate (R05069, EC 1.1.1.86). Catalysed by ketol-acid reductoisomerase: ilvC.
(8) (R)-3-Hydroxy-3-methyl-2-oxopentanoate <=> (R)-2,3-Dihydroxy-3-methylpentanoate. (R)-2,3-Dihydroxy-3-methylpentanoate + NADP+ <=> (R)-3-Hydroxy-3-methyl-2-oxopentanoate + NADPH + H+ (R05068, EC 1.1.1.86). Catalysed by ketol-acid reductoisomerase: ilvC.
(9) (R)-2,3-Dihydroxy-3-methylpentanoate => (S)-3-Methyl-2-oxopentanoic acid. (R)-2,3-Dihydroxy-3-methylpentanoate <=> (S)-3-Methyl-2-oxopentanoic acid + H2O (R05070, EC 4.2.1.9). Catalysed by dihydroxy-acid dehydratase: ilvD.
(10) (S)-3-Methyl-2-oxopentanoic acid => L-Isoleucine. L-Isoleucine + 2-Oxoglutarate <=> (S)-3-Methyl-2-oxopentanoic acid + L-Glutamate (R02199, EC 2.6.1.42). Catalysed by branched-chain amino acid aminotransferase: ilvE.

Reaction sequence 2:
(1) 3-Methyl-2-oxobutanoic acid + Acetyl-CoA => alpha-Isopropylmalate. alpha-Isopropylmalate + CoA <=> Acetyl-CoA + 3-Methyl-2-oxobutanoic acid + H2O (R01213, EC 2.3.3.13). Catalysed by 2-isopropylmalate synthase: LA02_506.
(2) alpha-Isopropylmalate <=> (2R,3S)-3-Isopropylmalate. alpha-Isopropylmalate <=> 2-Isopropylmaleate + H2O (R03968, EC 4.2.1.33). Catalysed by 3-isopropylmalate/(R)-2-methylmalate dehydratase large subunit: leuC (LA02_505); 3-isopropylmalate/(R)-2-methylmalate dehydratase small subunit: leuD (LA02_504). Then: (2R,3S)-3-Isopropylmalate <=> 2-Isopropylmaleate + H2O (R04001, EC 4.2.1.33). Catalysed by 3-isopropylmalate/(R)-2-methylmalate dehydratase large subunit: leuC; 3-isopropylmalate/(R)-2-methylmalate dehydratase small subunit: leuD.
(3) (2R,3S)-3-Isopropylmalate => 4-Methyl-2-oxopentanoate. (2R,3S)-3-Isopropylmalate + NAD+ <=> (2S)-2-Isopropyl-3-oxosuccinate + NADH + H+ (R04426, EC 1.1.1.85). Catalysed by 3-isopropylmalate dehydrogenase: leuB (LA02_503). Then: 4-Methyl-2-oxopentanoate + CO2 <=> (2S)-2-Isopropyl-3-oxosuccinate (R01652). Non-enzymatic.

Reaction sequence 3 (genes listed for only part of it):
(1) Pyruvate => (R)-2-Methylmalate. Reaction R07399. No gene is listed for this step.
(2) (R)-2-Methylmalate => 2-Methylmaleate. (R)-2-Methylmalate <=> 2-Methylmaleate + H2O (R03896, EC 4.2.1.35). Catalysed by 3-isopropylmalate/(R)-2-methylmalate dehydratase large subunit: leuC; 3-isopropylmalate/(R)-2-methylmalate dehydratase small subunit: leuD.
(3) 2-Methylmaleate => D-erythro-3-Methylmalate. 2-Methylmaleate + H2O <=> D-erythro-3-Methylmalate (R03898, EC 4.2.1.35). Catalysed by 3-isopropylmalate/(R)-2-methylmalate dehydratase large subunit: leuC; 3-isopropylmalate/(R)-2-methylmalate dehydratase small subunit: leuD.
(4) D-erythro-3-Methylmalate => 2-Oxobutanoate. 2-Oxobutanoate + CO2 + NADH + H+ <=> D-erythro-3-Methylmalate + NAD+ (R00994, EC 1.1.1.85). Catalysed by 3-isopropylmalate dehydrogenase: leuB.

Further reactions:
  L-Leucine <=> 4-Methyl-2-oxopentanoate. L-Leucine + 2-Oxoglutarate <=> 4-Methyl-2-oxopentanoate + L-Glutamate (R01090, EC 2.6.1.42). Catalysed by branched-chain amino acid aminotransferase: ilvE.

The pathway described above: Valine, leucine and isoleucine biosynthesis - Francisella philomiragia GA01-2801
KEGG pathway fpj00290
Class: Metabolism > Amino acid metabolism

Modules complete in this genome:
  Valine/isoleucine biosynthesis, pyruvate => valine / 2-oxobutanoate => isoleucine (M00019)
  Leucine biosynthesis, 2-oxoisovalerate => 2-oxoisocaproate (M00432)
